A KEGG organism pathway
Organism: Larus michahellis (yellow-legged gull) (Eukaryotes > Animals > Birds > other Neoaves)
Projected from a reference pathway through KEGG orthologs, so not all of it need apply to this organism.
Only part of this genome's gene assignments is listed here.

## Reaction sequence 1
1) Acetyl-[acyl-carrier protein] + Malonyl-[acyl-carrier protein] => Acetoacetyl-[acp]. Acetyl-[acyl-carrier protein] + Malonyl-[acyl-carrier protein] <=> Acetoacetyl-[acp] + CO2 + Acyl-carrier protein (R04355, EC 2.3.1.179, 2.3.1.85). Catalysed by fatty acid synthase, animal type: FASN (141751096); 3-oxoacyl-[acyl-carrier-protein] synthase II: OXSM (141738911).
2) Acetoacetyl-[acp] => (3R)-3-Hydroxybutanoyl-[acyl-carrier protein]. (3R)-3-Hydroxybutanoyl-[acyl-carrier protein] + NADP+ <=> Acetoacetyl-[acp] + NADPH + H+ (R04533, EC 2.3.1.85, 1.1.1.-). Catalysed by fatty acid synthase, animal type: FASN; carbonyl reductase 4 / 3-oxoacyl-[acyl-carrier protein] reductase beta subunit: CBR4 (141743256).
3) (3R)-3-Hydroxybutanoyl-[acyl-carrier protein] => But-2-enoyl-[acyl-carrier protein]. (3R)-3-Hydroxybutanoyl-[acyl-carrier protein] <=> But-2-enoyl-[acyl-carrier protein] + H2O (R04428, EC 2.3.1.85, 4.2.1.-). Catalysed by fatty acid synthase, animal type: FASN; 3-hydroxyacyl-thioester dehydratase, animal type: HTD2 (141749591).
4) But-2-enoyl-[acyl-carrier protein] => Butyryl-[acp]. Butyryl-[acp] + NADP+ <=> But-2-enoyl-[acyl-carrier protein] + NADPH + H+ (R04430, EC 2.3.1.85, 1.3.1.-). Catalysed by fatty acid synthase, animal type: FASN; mitochondrial enoyl-[acyl-carrier protein] reductase / trans-2-enoyl-CoA reductase: MECR (141733175).
5) Butyryl-[acp] + Malonyl-[acyl-carrier protein] => 3-Oxohexanoyl-[acp]. Butyryl-[acp] + Malonyl-[acyl-carrier protein] <=> 3-Oxohexanoyl-[acp] + CO2 + Acyl-carrier protein (R04952, EC 2.3.1.179, 2.3.1.85). Catalysed by fatty acid synthase, animal type: FASN; 3-oxoacyl-[acyl-carrier-protein] synthase II: OXSM.
6) 3-Oxohexanoyl-[acp] => (3R)-3-Hydroxyhexanoyl-[acyl-carrier protein]. (3R)-3-Hydroxyhexanoyl-[acyl-carrier protein] + NADP+ <=> 3-Oxohexanoyl-[acp] + NADPH + H+ (R04953, EC 2.3.1.85, 1.1.1.-). Catalysed by fatty acid synthase, animal type: FASN; carbonyl reductase 4 / 3-oxoacyl-[acyl-carrier protein] reductase beta subunit: CBR4.
7) (3R)-3-Hydroxyhexanoyl-[acyl-carrier protein] => trans-Hex-2-enoyl-[acp]. (3R)-3-Hydroxyhexanoyl-[acyl-carrier protein] <=> trans-Hex-2-enoyl-[acp] + H2O (R04954, EC 2.3.1.85, 4.2.1.-). Catalysed by fatty acid synthase, animal type: FASN; 3-hydroxyacyl-thioester dehydratase, animal type: HTD2.
8) trans-Hex-2-enoyl-[acp] => Hexanoyl-[acp]. Hexanoyl-[acp] + NADP+ <=> trans-Hex-2-enoyl-[acp] + NADPH + H+ (R04956, EC 2.3.1.85, 1.3.1.-). Catalysed by fatty acid synthase, animal type: FASN; mitochondrial enoyl-[acyl-carrier protein] reductase / trans-2-enoyl-CoA reductase: MECR.
9) Hexanoyl-[acp] + Malonyl-[acyl-carrier protein] => 3-Oxooctanoyl-[acp]. Hexanoyl-[acp] + Malonyl-[acyl-carrier protein] <=> 3-Oxooctanoyl-[acp] + CO2 + Acyl-carrier protein (R04957, EC 2.3.1.179, 2.3.1.85). Catalysed by fatty acid synthase, animal type: FASN; 3-oxoacyl-[acyl-carrier-protein] synthase II: OXSM.
10) 3-Oxooctanoyl-[acp] => (3R)-3-Hydroxyoctanoyl-[acyl-carrier protein]. (3R)-3-Hydroxyoctanoyl-[acyl-carrier protein] + NADP+ <=> 3-Oxooctanoyl-[acp] + NADPH + H+ (R04536, EC 2.3.1.85, 1.1.1.-). Catalysed by fatty acid synthase, animal type: FASN; carbonyl reductase 4 / 3-oxoacyl-[acyl-carrier protein] reductase beta subunit: CBR4.
11) (3R)-3-Hydroxyoctanoyl-[acyl-carrier protein] => trans-Oct-2-enoyl-[acp]. (3R)-3-Hydroxyoctanoyl-[acyl-carrier protein] <=> trans-Oct-2-enoyl-[acp] + H2O (R04537, EC 2.3.1.85, 4.2.1.-). Catalysed by fatty acid synthase, animal type: FASN; 3-hydroxyacyl-thioester dehydratase, animal type: HTD2.
12) trans-Oct-2-enoyl-[acp] => Octanoyl-[acp]. Octanoyl-[acp] + NADP+ <=> trans-Oct-2-enoyl-[acp] + NADPH + H+ (R04959, EC 2.3.1.85, 1.3.1.-). Catalysed by fatty acid synthase, animal type: FASN; mitochondrial enoyl-[acyl-carrier protein] reductase / trans-2-enoyl-CoA reductase: MECR.
13) Octanoyl-[acp] + Malonyl-[acyl-carrier protein] => 3-Oxodecanoyl-[acp]. Octanoyl-[acp] + Malonyl-[acyl-carrier protein] <=> 3-Oxodecanoyl-[acp] + CO2 + Acyl-carrier protein (R04960, EC 2.3.1.179, 2.3.1.85). Catalysed by fatty acid synthase, animal type: FASN; 3-oxoacyl-[acyl-carrier-protein] synthase II: OXSM.
14) 3-Oxodecanoyl-[acp] => (3R)-3-Hydroxydecanoyl-[acyl-carrier protein]. (3R)-3-Hydroxydecanoyl-[acyl-carrier protein] + NADP+ <=> 3-Oxodecanoyl-[acp] + NADPH (R04534, EC 2.3.1.85, 1.1.1.-). Catalysed by fatty acid synthase, animal type: FASN; carbonyl reductase 4 / 3-oxoacyl-[acyl-carrier protein] reductase beta subunit: CBR4.
15) (3R)-3-Hydroxydecanoyl-[acyl-carrier protein] => trans-Dec-2-enoyl-[acp]. (3R)-3-Hydroxydecanoyl-[acyl-carrier protein] <=> trans-Dec-2-enoyl-[acp] + H2O (R04535, EC 2.3.1.85, 4.2.1.-). Catalysed by fatty acid synthase, animal type: FASN; 3-hydroxyacyl-thioester dehydratase, animal type: HTD2.
16) trans-Dec-2-enoyl-[acp] => Decanoyl-[acp]. Decanoyl-[acp] + NADP+ <=> trans-Dec-2-enoyl-[acp] + NADPH + H+ (R04962, EC 2.3.1.85, 1.3.1.-). Catalysed by fatty acid synthase, animal type: FASN; mitochondrial enoyl-[acyl-carrier protein] reductase / trans-2-enoyl-CoA reductase: MECR.
17) Decanoyl-[acp] + Malonyl-[acyl-carrier protein] => 3-Oxododecanoyl-[acp]. Decanoyl-[acp] + Malonyl-[acyl-carrier protein] <=> 3-Oxododecanoyl-[acp] + CO2 + Acyl-carrier protein (R04963, EC 2.3.1.179, 2.3.1.85). Catalysed by fatty acid synthase, animal type: FASN; 3-oxoacyl-[acyl-carrier-protein] synthase II: OXSM.
18) 3-Oxododecanoyl-[acp] => (3R)-3-Hydroxydodecanoyl-[acyl-carrier protein]. (3R)-3-Hydroxydodecanoyl-[acyl-carrier protein] + NADP+ <=> 3-Oxododecanoyl-[acp] + NADPH + H+ (R04964, EC 2.3.1.85, 1.1.1.-). Catalysed by fatty acid synthase, animal type: FASN; carbonyl reductase 4 / 3-oxoacyl-[acyl-carrier protein] reductase beta subunit: CBR4.
19) (3R)-3-Hydroxydodecanoyl-[acyl-carrier protein] => trans-Dodec-2-enoyl-[acp]. (3R)-3-Hydroxydodecanoyl-[acyl-carrier protein] <=> trans-Dodec-2-enoyl-[acp] + H2O (R04965, EC 2.3.1.85, 4.2.1.-). Catalysed by fatty acid synthase, animal type: FASN; 3-hydroxyacyl-thioester dehydratase, animal type: HTD2.
20) trans-Dodec-2-enoyl-[acp] => Dodecanoyl-[acyl-carrier protein]. Dodecanoyl-[acyl-carrier protein] + NADP+ <=> trans-Dodec-2-enoyl-[acp] + NADPH + H+ (R04725, EC 2.3.1.85, 1.3.1.-). Catalysed by fatty acid synthase, animal type: FASN; mitochondrial enoyl-[acyl-carrier protein] reductase / trans-2-enoyl-CoA reductase: MECR.
21) Dodecanoyl-[acyl-carrier protein] + Malonyl-[acyl-carrier protein] => 3-Oxotetradecanoyl-[acp]. Dodecanoyl-[acyl-carrier protein] + Malonyl-[acyl-carrier protein] <=> 3-Oxotetradecanoyl-[acp] + CO2 + Acyl-carrier protein (R04726, EC 2.3.1.179, 2.3.1.85). Catalysed by fatty acid synthase, animal type: FASN; 3-oxoacyl-[acyl-carrier-protein] synthase II: OXSM.
22) 3-Oxotetradecanoyl-[acp] => (3R)-3-Hydroxytetradecanoyl-[acyl-carrier protein]. (3R)-3-Hydroxytetradecanoyl-[acyl-carrier protein] + NADP+ <=> 3-Oxotetradecanoyl-[acp] + NADPH + H+ (R04566, EC 2.3.1.85, 1.1.1.-). Catalysed by fatty acid synthase, animal type: FASN; carbonyl reductase 4 / 3-oxoacyl-[acyl-carrier protein] reductase beta subunit: CBR4.
23) (3R)-3-Hydroxytetradecanoyl-[acyl-carrier protein] => trans-Tetradec-2-enoyl-[acp]. (3R)-3-Hydroxytetradecanoyl-[acyl-carrier protein] <=> trans-Tetradec-2-enoyl-[acp] + H2O (R04568, EC 2.3.1.85, 4.2.1.-). Catalysed by fatty acid synthase, animal type: FASN; 3-hydroxyacyl-thioester dehydratase, animal type: HTD2.
24) trans-Tetradec-2-enoyl-[acp] => Tetradecanoyl-[acp]. Tetradecanoyl-[acp] + NADP+ <=> trans-Tetradec-2-enoyl-[acp] + NADPH + H+ (R04967, EC 2.3.1.85, 1.3.1.-). Catalysed by fatty acid synthase, animal type: FASN; mitochondrial enoyl-[acyl-carrier protein] reductase / trans-2-enoyl-CoA reductase: MECR.
25) Tetradecanoyl-[acp] + Malonyl-[acyl-carrier protein] => 3-Oxohexadecanoyl-[acp]. Tetradecanoyl-[acp] + Malonyl-[acyl-carrier protein] <=> 3-Oxohexadecanoyl-[acp] + CO2 + Acyl-carrier protein (R04968, EC 2.3.1.179, 2.3.1.85). Catalysed by fatty acid synthase, animal type: FASN; 3-oxoacyl-[acyl-carrier-protein] synthase II: OXSM.
26) 3-Oxohexadecanoyl-[acp] => (3R)-3-Hydroxypalmitoyl-[acyl-carrier protein]. (3R)-3-Hydroxypalmitoyl-[acyl-carrier protein] + NADP+ <=> 3-Oxohexadecanoyl-[acp] + NADPH + H+ (R04543, EC 2.3.1.85, 1.1.1.-). Catalysed by fatty acid synthase, animal type: FASN; carbonyl reductase 4 / 3-oxoacyl-[acyl-carrier protein] reductase beta subunit: CBR4.
27) (3R)-3-Hydroxypalmitoyl-[acyl-carrier protein] => trans-Hexadec-2-enoyl-[acp]. (3R)-3-Hydroxypalmitoyl-[acyl-carrier protein] <=> trans-Hexadec-2-enoyl-[acp] + H2O (R04544, EC 2.3.1.85, 4.2.1.-). Catalysed by fatty acid synthase, animal type: FASN; 3-hydroxyacyl-thioester dehydratase, animal type: HTD2.
28) trans-Hexadec-2-enoyl-[acp] => Hexadecanoyl-[acp]. Hexadecanoyl-[acp] + NADP+ <=> trans-Hexadec-2-enoyl-[acp] + NADPH + H+ (R04970, EC 2.3.1.85, 1.3.1.-). Catalysed by fatty acid synthase, animal type: FASN; mitochondrial enoyl-[acyl-carrier protein] reductase / trans-2-enoyl-CoA reductase: MECR.

## Reaction sequence 2
1) Palmitoyl-CoA => trans-Hexadec-2-enoyl-CoA. Palmitoyl-CoA + FAD <=> trans-Hexadec-2-enoyl-CoA + FADH2 (R01279, EC 1.3.3.6, 1.3.8.8). Catalysed by acyl-CoA oxidase: ACOX3 (141743408), ACOX1 (141751291); long-chain-acyl-CoA dehydrogenase: ACADL (141746037).
2) trans-Hexadec-2-enoyl-CoA <=> (S)-3-Hydroxyhexadecanoyl-CoA. (S)-3-Hydroxyhexadecanoyl-CoA <=> trans-Hexadec-2-enoyl-CoA + H2O (R04738, EC 4.2.1.17). Catalysed by enoyl-CoA hydratase: ECHS1 (141745258); enoyl-CoA hydratase / 3-hydroxyacyl-CoA dehydrogenase / 3,2-trans-enoyl-CoA isomerase: EHHADH (141745166); enoyl-CoA hydratase / long-chain 3-hydroxyacyl-CoA dehydrogenase: HADHA (141741463).
3) (S)-3-Hydroxyhexadecanoyl-CoA <=> 3-Oxopalmitoyl-CoA. (S)-3-Hydroxyhexadecanoyl-CoA + NAD+ <=> 3-Oxopalmitoyl-CoA + NADH + H+ (R04737, EC 1.1.1.211, 1.1.1.35). Catalysed by 3-hydroxyacyl-CoA dehydrogenase: HADH (141744099); enoyl-CoA hydratase / 3-hydroxyacyl-CoA dehydrogenase / 3,2-trans-enoyl-CoA isomerase: EHHADH; enoyl-CoA hydratase / long-chain 3-hydroxyacyl-CoA dehydrogenase: HADHA.
4) 3-Oxopalmitoyl-CoA <=> Tetradecanoyl-CoA + Acetyl-CoA. Tetradecanoyl-CoA + Acetyl-CoA <=> CoA + 3-Oxopalmitoyl-CoA (R03991, EC 2.3.1.16). Catalysed by acetyl-CoA acyltransferase 2: ACAA2 (141736551); acetyl-CoA acyltransferase: HADHB (141741464); acetyl-CoA acyltransferase 1: ACAA1 (141738588).
5) Tetradecanoyl-CoA => trans-Tetradec-2-enoyl-CoA. Tetradecanoyl-CoA + FAD <=> trans-Tetradec-2-enoyl-CoA + FADH2 (R03990, EC 1.3.3.6, 1.3.8.8). Catalysed by acyl-CoA oxidase: ACOX3, ACOX1; long-chain-acyl-CoA dehydrogenase: ACADL.
6) trans-Tetradec-2-enoyl-CoA <=> (S)-3-Hydroxytetradecanoyl-CoA. (S)-3-Hydroxytetradecanoyl-CoA <=> trans-Tetradec-2-enoyl-CoA + H2O (R04740, EC 4.2.1.17). Catalysed by enoyl-CoA hydratase: ECHS1; enoyl-CoA hydratase / 3-hydroxyacyl-CoA dehydrogenase / 3,2-trans-enoyl-CoA isomerase: EHHADH; enoyl-CoA hydratase / long-chain 3-hydroxyacyl-CoA dehydrogenase: HADHA.
7) (S)-3-Hydroxytetradecanoyl-CoA <=> 3-Oxotetradecanoyl-CoA. (S)-3-Hydroxytetradecanoyl-CoA + NAD+ <=> 3-Oxotetradecanoyl-CoA + NADH (R04739, EC 1.1.1.211, 1.1.1.35). Catalysed by 3-hydroxyacyl-CoA dehydrogenase: HADH; enoyl-CoA hydratase / 3-hydroxyacyl-CoA dehydrogenase / 3,2-trans-enoyl-CoA isomerase: EHHADH; enoyl-CoA hydratase / long-chain 3-hydroxyacyl-CoA dehydrogenase: HADHA.
8) 3-Oxotetradecanoyl-CoA <=> Lauroyl-CoA + Acetyl-CoA. Lauroyl-CoA + Acetyl-CoA <=> CoA + 3-Oxotetradecanoyl-CoA (R03858, EC 2.3.1.16). Catalysed by acetyl-CoA acyltransferase 2: ACAA2; acetyl-CoA acyltransferase: HADHB; acetyl-CoA acyltransferase 1: ACAA1.
9) Lauroyl-CoA => 2-trans-Dodecenoyl-CoA. Lauroyl-CoA + FAD <=> 2-trans-Dodecenoyl-CoA + FADH2 (R03857, EC 1.3.3.6, 1.3.8.8). Catalysed by acyl-CoA oxidase: ACOX3, ACOX1; long-chain-acyl-CoA dehydrogenase: ACADL.
10) 2-trans-Dodecenoyl-CoA <=> (S)-3-Hydroxydodecanoyl-CoA. (S)-3-Hydroxydodecanoyl-CoA <=> 2-trans-Dodecenoyl-CoA + H2O (R04170, EC 4.2.1.17). Catalysed by enoyl-CoA hydratase: ECHS1; enoyl-CoA hydratase / 3-hydroxyacyl-CoA dehydrogenase / 3,2-trans-enoyl-CoA isomerase: EHHADH; enoyl-CoA hydratase / long-chain 3-hydroxyacyl-CoA dehydrogenase: HADHA.
11) (S)-3-Hydroxydodecanoyl-CoA <=> 3-Oxododecanoyl-CoA. (S)-3-Hydroxydodecanoyl-CoA + NAD+ <=> 3-Oxododecanoyl-CoA + NADH + H+ (R04741, EC 1.1.1.211, 1.1.1.35). Catalysed by 3-hydroxyacyl-CoA dehydrogenase: HADH; enoyl-CoA hydratase / 3-hydroxyacyl-CoA dehydrogenase / 3,2-trans-enoyl-CoA isomerase: EHHADH; enoyl-CoA hydratase / long-chain 3-hydroxyacyl-CoA dehydrogenase: HADHA.
12) 3-Oxododecanoyl-CoA <=> Decanoyl-CoA + Acetyl-CoA. Decanoyl-CoA + Acetyl-CoA <=> CoA + 3-Oxododecanoyl-CoA (R04742, EC 2.3.1.16). Catalysed by acetyl-CoA acyltransferase 2: ACAA2; acetyl-CoA acyltransferase: HADHB; acetyl-CoA acyltransferase 1: ACAA1.
13) Decanoyl-CoA => trans-Dec-2-enoyl-CoA. Decanoyl-CoA + FAD <=> trans-Dec-2-enoyl-CoA + FADH2 (R04754, EC 1.3.3.6, 1.3.8.8). Catalysed by acyl-CoA oxidase: ACOX3, ACOX1; long-chain-acyl-CoA dehydrogenase: ACADL.
14) trans-Dec-2-enoyl-CoA <=> (S)-Hydroxydecanoyl-CoA. (S)-Hydroxydecanoyl-CoA <=> trans-Dec-2-enoyl-CoA + H2O (R04744, EC 4.2.1.17). Catalysed by enoyl-CoA hydratase: ECHS1; enoyl-CoA hydratase / 3-hydroxyacyl-CoA dehydrogenase / 3,2-trans-enoyl-CoA isomerase: EHHADH; enoyl-CoA hydratase / long-chain 3-hydroxyacyl-CoA dehydrogenase: HADHA.
15) (S)-Hydroxydecanoyl-CoA <=> 3-Oxodecanoyl-CoA. (S)-Hydroxydecanoyl-CoA + NAD+ <=> 3-Oxodecanoyl-CoA + NADH + H+ (R04743, EC 1.1.1.211, 1.1.1.35). Catalysed by 3-hydroxyacyl-CoA dehydrogenase: HADH; enoyl-CoA hydratase / 3-hydroxyacyl-CoA dehydrogenase / 3,2-trans-enoyl-CoA isomerase: EHHADH; enoyl-CoA hydratase / long-chain 3-hydroxyacyl-CoA dehydrogenase: HADHA.
16) 3-Oxodecanoyl-CoA <=> Octanoyl-CoA + Acetyl-CoA. Octanoyl-CoA + Acetyl-CoA <=> CoA + 3-Oxodecanoyl-CoA (R03778, EC 2.3.1.16). Catalysed by acetyl-CoA acyltransferase 2: ACAA2; acetyl-CoA acyltransferase: HADHB; acetyl-CoA acyltransferase 1: ACAA1.
17) Octanoyl-CoA => trans-Oct-2-enoyl-CoA. Octanoyl-CoA + FAD <=> trans-Oct-2-enoyl-CoA + FADH2 (R03777, EC 1.3.3.6, 1.3.8.8). Catalysed by acyl-CoA oxidase: ACOX3, ACOX1; long-chain-acyl-CoA dehydrogenase: ACADL.
18) trans-Oct-2-enoyl-CoA <=> (S)-3-Hydroxyoctanoyl-CoA. (S)-3-Hydroxyoctanoyl-CoA <=> trans-Oct-2-enoyl-CoA + H2O (R04746, EC 4.2.1.17). Catalysed by enoyl-CoA hydratase: ECHS1; enoyl-CoA hydratase / 3-hydroxyacyl-CoA dehydrogenase / 3,2-trans-enoyl-CoA isomerase: EHHADH; enoyl-CoA hydratase / long-chain 3-hydroxyacyl-CoA dehydrogenase: HADHA.
19) (S)-3-Hydroxyoctanoyl-CoA <=> 3-Oxooctanoyl-CoA. (S)-3-Hydroxyoctanoyl-CoA + NAD+ <=> 3-Oxooctanoyl-CoA + NADH + H+ (R04745, EC 1.1.1.211, 1.1.1.35). Catalysed by 3-hydroxyacyl-CoA dehydrogenase: HADH; enoyl-CoA hydratase / 3-hydroxyacyl-CoA dehydrogenase / 3,2-trans-enoyl-CoA isomerase: EHHADH; enoyl-CoA hydratase / long-chain 3-hydroxyacyl-CoA dehydrogenase: HADHA.
20) 3-Oxooctanoyl-CoA <=> Hexanoyl-CoA + Acetyl-CoA. Hexanoyl-CoA + Acetyl-CoA <=> CoA + 3-Oxooctanoyl-CoA (R04747, EC 2.3.1.16). Catalysed by acetyl-CoA acyltransferase 2: ACAA2; acetyl-CoA acyltransferase: HADHB; acetyl-CoA acyltransferase 1: ACAA1.
21) Hexanoyl-CoA => trans-Hex-2-enoyl-CoA. Hexanoyl-CoA + FAD <=> trans-Hex-2-enoyl-CoA + FADH2 (R04751, EC 1.3.3.6, 1.3.8.5, 1.3.8.8). Catalysed by acyl-CoA oxidase: ACOX3, ACOX1; long-chain-acyl-CoA dehydrogenase: ACADL; short-chain 2-methylacyl-CoA dehydrogenase: ACADSB (141745395).
22) trans-Hex-2-enoyl-CoA <=> (S)-Hydroxyhexanoyl-CoA. (S)-Hydroxyhexanoyl-CoA <=> trans-Hex-2-enoyl-CoA + H2O (R04749, EC 4.2.1.17). Catalysed by enoyl-CoA hydratase: ECHS1; enoyl-CoA hydratase / 3-hydroxyacyl-CoA dehydrogenase / 3,2-trans-enoyl-CoA isomerase: EHHADH; enoyl-CoA hydratase / long-chain 3-hydroxyacyl-CoA dehydrogenase: HADHA.
23) (S)-Hydroxyhexanoyl-CoA <=> 3-Oxohexanoyl-CoA. (S)-Hydroxyhexanoyl-CoA + NAD+ <=> 3-Oxohexanoyl-CoA + NADH + H+ (R04748, EC 1.1.1.211, 1.1.1.35). Catalysed by 3-hydroxyacyl-CoA dehydrogenase: HADH; enoyl-CoA hydratase / 3-hydroxyacyl-CoA dehydrogenase / 3,2-trans-enoyl-CoA isomerase: EHHADH; enoyl-CoA hydratase / long-chain 3-hydroxyacyl-CoA dehydrogenase: HADHA.
24) 3-Oxohexanoyl-CoA <=> Butanoyl-CoA + Acetyl-CoA. Acetyl-CoA + Butanoyl-CoA <=> CoA + 3-Oxohexanoyl-CoA (R01177, EC 2.3.1.16, 2.3.1.9). Catalysed by acetyl-CoA C-acetyltransferase: ACAT1 (141736256), ACAT2 (141740877); acetyl-CoA acyltransferase 2: ACAA2; acetyl-CoA acyltransferase: HADHB; acetyl-CoA acyltransferase 1: ACAA1.
25) Butanoyl-CoA <=> Crotonoyl-CoA. Butanoyl-CoA + FAD <=> FADH2 + Crotonoyl-CoA (R01175, EC 1.3.3.6). Catalysed by acyl-CoA oxidase: ACOX3, ACOX1; short-chain 2-methylacyl-CoA dehydrogenase: ACADSB.
26) Crotonoyl-CoA <=> (S)-3-Hydroxybutanoyl-CoA. (S)-3-Hydroxybutanoyl-CoA <=> Crotonoyl-CoA + H2O (R03026, EC 4.2.1.17). Catalysed by enoyl-CoA hydratase: ECHS1; enoyl-CoA hydratase / 3-hydroxyacyl-CoA dehydrogenase / 3,2-trans-enoyl-CoA isomerase: EHHADH; enoyl-CoA hydratase / long-chain 3-hydroxyacyl-CoA dehydrogenase: HADHA.
27) (S)-3-Hydroxybutanoyl-CoA <=> Acetoacetyl-CoA. (S)-3-Hydroxybutanoyl-CoA + NAD+ <=> Acetoacetyl-CoA + NADH + H+ (R01975, EC 1.1.1.35). Catalysed by 3-hydroxyacyl-CoA dehydrogenase: HADH; enoyl-CoA hydratase / 3-hydroxyacyl-CoA dehydrogenase / 3,2-trans-enoyl-CoA isomerase: EHHADH.
28) Acetoacetyl-CoA <=> Acetyl-CoA. 2 Acetyl-CoA <=> CoA + Acetoacetyl-CoA (R00238, EC 2.3.1.16, 2.3.1.9). Catalysed by acetyl-CoA C-acetyltransferase: ACAT1, ACAT2; acetyl-CoA acyltransferase 2: ACAA2; acetyl-CoA acyltransferase: HADHB; acetyl-CoA acyltransferase 1: ACAA1.

## Reaction sequence 3
1) Acyl-CoA + Acetyl-CoA => 3-Oxoacyl-CoA. Acyl-CoA + Acetyl-CoA <=> CoA + 3-Oxoacyl-CoA (R00391, EC 2.3.1.16). Catalysed by acetyl-CoA acyltransferase 2: ACAA2; acetyl-CoA acyltransferase: HADHB.
2) 3-Oxoacyl-CoA => (3S)-3-Hydroxyacyl-CoA. (3S)-3-Hydroxyacyl-CoA + NAD+ <=> 3-Oxoacyl-CoA + NADH + H+ (R01778, EC 1.1.1.211, 1.1.1.35). Catalysed by 3-hydroxyacyl-CoA dehydrogenase: HADH; enoyl-CoA hydratase / long-chain 3-hydroxyacyl-CoA dehydrogenase: HADHA.
3) (3S)-3-Hydroxyacyl-CoA => trans-2,3-Dehydroacyl-CoA. (3S)-3-Hydroxyacyl-CoA <=> trans-2,3-Dehydroacyl-CoA + H2O (R02685, EC 4.2.1.17). Catalysed by enoyl-CoA hydratase: ECHS1; enoyl-CoA hydratase / long-chain 3-hydroxyacyl-CoA dehydrogenase: HADHA.
4) trans-2,3-Dehydroacyl-CoA => Acyl-CoA. Acyl-CoA + NADP+ <=> trans-2,3-Dehydroacyl-CoA + NADPH + H+ (R07162, EC 1.3.1.38). Catalysed by mitochondrial enoyl-[acyl-carrier protein] reductase / trans-2-enoyl-CoA reductase: MECR.
5) From the substrate of step 1: Butanoyl-CoA + Acetyl-CoA <=> 3-Oxohexanoyl-CoA. Reaction R01177 (ACAT1, ACAT2, ACAA2, HADHB, ACAA1), as in step 24 of reaction sequence 2.
6) 3-Oxohexanoyl-CoA <=> (S)-Hydroxyhexanoyl-CoA. Reaction R04748 (HADH, EHHADH, HADHA), as in step 23 of reaction sequence 2.
7) (S)-Hydroxyhexanoyl-CoA <=> trans-Hex-2-enoyl-CoA. Reaction R04749 (ECHS1, EHHADH, HADHA), as in step 22 of reaction sequence 2.
8) trans-Hex-2-enoyl-CoA => Hexanoyl-CoA. trans-Hex-2-enoyl-CoA + NADPH + H+ <=> Hexanoyl-CoA + NADP+ (R06985, EC 1.3.1.38). Catalysed by mitochondrial enoyl-[acyl-carrier protein] reductase / trans-2-enoyl-CoA reductase: MECR.
9) Hexanoyl-CoA + Acetyl-CoA <=> 3-Oxooctanoyl-CoA. Reaction R04747 (ACAA2, HADHB, ACAA1), as in step 20 of reaction sequence 2.
10) 3-Oxooctanoyl-CoA <=> (S)-3-Hydroxyoctanoyl-CoA. Reaction R04745 (HADH, EHHADH, HADHA), as in step 19 of reaction sequence 2.
11) (S)-3-Hydroxyoctanoyl-CoA <=> trans-Oct-2-enoyl-CoA. Reaction R04746 (ECHS1, EHHADH, HADHA), as in step 18 of reaction sequence 2.
12) trans-Oct-2-enoyl-CoA => Octanoyl-CoA. Octanoyl-CoA + NADP+ <=> trans-Oct-2-enoyl-CoA + NADPH + H+ (R03776, EC 1.3.1.38). Catalysed by mitochondrial enoyl-[acyl-carrier protein] reductase / trans-2-enoyl-CoA reductase: MECR.
13) Octanoyl-CoA + Acetyl-CoA <=> 3-Oxodecanoyl-CoA. Reaction R03778 (ACAA2, HADHB, ACAA1), as in step 16 of reaction sequence 2.
14) 3-Oxodecanoyl-CoA <=> (S)-Hydroxydecanoyl-CoA. Reaction R04743 (HADH, EHHADH, HADHA), as in step 15 of reaction sequence 2.
15) (S)-Hydroxydecanoyl-CoA <=> trans-Dec-2-enoyl-CoA. Reaction R04744 (ECHS1, EHHADH, HADHA), as in step 14 of reaction sequence 2.
16) trans-Dec-2-enoyl-CoA => Decanoyl-CoA. Decanoyl-CoA + NADP+ <=> trans-Dec-2-enoyl-CoA + NADPH + H+ (R04753, EC 1.3.1.38). Catalysed by mitochondrial enoyl-[acyl-carrier protein] reductase / trans-2-enoyl-CoA reductase: MECR.
17) Decanoyl-CoA + Acetyl-CoA <=> 3-Oxododecanoyl-CoA. Reaction R04742 (ACAA2, HADHB, ACAA1), as in step 12 of reaction sequence 2.
18) 3-Oxododecanoyl-CoA <=> (S)-3-Hydroxydodecanoyl-CoA. Reaction R04741 (HADH, EHHADH, HADHA), as in step 11 of reaction sequence 2.
19) (S)-3-Hydroxydodecanoyl-CoA <=> 2-trans-Dodecenoyl-CoA. Reaction R04170 (ECHS1, EHHADH, HADHA), as in step 10 of reaction sequence 2.
20) 2-trans-Dodecenoyl-CoA => Lauroyl-CoA. Lauroyl-CoA + NADP+ <=> 2-trans-Dodecenoyl-CoA + NADPH + H+ (R03856, EC 1.3.1.38). Catalysed by mitochondrial enoyl-[acyl-carrier protein] reductase / trans-2-enoyl-CoA reductase: MECR.
21) Lauroyl-CoA + Acetyl-CoA <=> 3-Oxotetradecanoyl-CoA. Reaction R03858 (ACAA2, HADHB, ACAA1), as in step 8 of reaction sequence 2.
22) 3-Oxotetradecanoyl-CoA <=> (S)-3-Hydroxytetradecanoyl-CoA. Reaction R04739 (HADH, EHHADH, HADHA), as in step 7 of reaction sequence 2.
23) (S)-3-Hydroxytetradecanoyl-CoA <=> trans-Tetradec-2-enoyl-CoA. Reaction R04740 (ECHS1, EHHADH, HADHA), as in step 6 of reaction sequence 2.
24) trans-Tetradec-2-enoyl-CoA => Tetradecanoyl-CoA. Tetradecanoyl-CoA + NADP+ <=> trans-Tetradec-2-enoyl-CoA + NADPH + H+ (R03989, EC 1.3.1.38). Catalysed by mitochondrial enoyl-[acyl-carrier protein] reductase / trans-2-enoyl-CoA reductase: MECR.
25) Tetradecanoyl-CoA + Acetyl-CoA <=> 3-Oxopalmitoyl-CoA. Reaction R03991 (ACAA2, HADHB, ACAA1), as in step 4 of reaction sequence 2.
26) 3-Oxopalmitoyl-CoA <=> (S)-3-Hydroxyhexadecanoyl-CoA. Reaction R04737 (HADH, EHHADH, HADHA), as in step 3 of reaction sequence 2.
27) (S)-3-Hydroxyhexadecanoyl-CoA <=> trans-Hexadec-2-enoyl-CoA. Reaction R04738 (ECHS1, EHHADH, HADHA), as in step 2 of reaction sequence 2.
28) trans-Hexadec-2-enoyl-CoA => Palmitoyl-CoA. Palmitoyl-CoA + NADP+ <=> trans-Hexadec-2-enoyl-CoA + NADPH + H+ (R01278, EC 1.3.1.38). Catalysed by mitochondrial enoyl-[acyl-carrier protein] reductase / trans-2-enoyl-CoA reductase: MECR.

## Reaction sequence 4
1) (6Z,9Z,12Z,15Z,18Z,21Z)-Tetracosahexaenoyl-CoA => (2E,6Z,9Z,12Z,15Z,18Z,21Z)-Tetracosaheptaenoyl-CoA. (6Z,9Z,12Z,15Z,18Z,21Z)-Tetracosahexaenoyl-CoA + Oxygen <=> (2E,6Z,9Z,12Z,15Z,18Z,21Z)-Tetracosaheptaenoyl-CoA + Hydrogen peroxide (R07934, EC 1.3.3.6). Catalysed by acyl-CoA oxidase: ACOX3, ACOX1.
2) (2E,6Z,9Z,12Z,15Z,18Z,21Z)-Tetracosaheptaenoyl-CoA => (3R,6Z,9Z,12Z,15Z,18Z,21Z)-3-Hydroxytetracosahexaenoyl-CoA. (3R,6Z,9Z,12Z,15Z,18Z,21Z)-3-Hydroxytetracosahexaenoyl-CoA <=> (2E,6Z,9Z,12Z,15Z,18Z,21Z)-Tetracosaheptaenoyl-CoA + H2O (R07935, EC 4.2.1.119). Catalysed by (3R)-3-hydroxyacyl-CoA dehydrogenase / 3a,7a,12a-trihydroxy-5b-cholest-24-enoyl-CoA hydratase / enoyl-CoA hydratase 2: HSD17B4 (141735838).
3) (3R,6Z,9Z,12Z,15Z,18Z,21Z)-3-Hydroxytetracosahexaenoyl-CoA => (6Z,9Z,12Z,15Z,18Z,21Z)-3-Oxotetracosahexaenoyl-CoA. (3R,6Z,9Z,12Z,15Z,18Z,21Z)-3-Hydroxytetracosahexaenoyl-CoA + NAD+ <=> (6Z,9Z,12Z,15Z,18Z,21Z)-3-Oxotetracosahexaenoyl-CoA + NADH + H+ (R07936, EC 1.1.1.-). Catalysed by (3R)-3-hydroxyacyl-CoA dehydrogenase / 3a,7a,12a-trihydroxy-5b-cholest-24-enoyl-CoA hydratase / enoyl-CoA hydratase 2: HSD17B4.
4) (6Z,9Z,12Z,15Z,18Z,21Z)-3-Oxotetracosahexaenoyl-CoA => (4Z,7Z,10Z,13Z,16Z,19Z)-Docosahexaenoyl-CoA. (4Z,7Z,10Z,13Z,16Z,19Z)-Docosahexaenoyl-CoA + Acetyl-CoA <=> CoA + (6Z,9Z,12Z,15Z,18Z,21Z)-3-Oxotetracosahexaenoyl-CoA (R07937, EC 2.3.1.16, 2.3.1.176). Catalysed by acetyl-CoA acyltransferase 1: ACAA1; sterol carrier protein 2: SCP2 (141747092).
5) New starting compound: (6Z,9Z,12Z,15Z,18Z)-Tetracosapentaenoyl-CoA => (2E,6Z,9Z,12Z,15Z,18Z)-Tetracosahexaenoyl-CoA. (6Z,9Z,12Z,15Z,18Z)-Tetracosapentaenoyl-CoA + Oxygen <=> (2E,6Z,9Z,12Z,15Z,18Z)-Tetracosahexaenoyl-CoA + Hydrogen peroxide (R07950, EC 1.3.3.6). Catalysed by acyl-CoA oxidase: ACOX3, ACOX1.
6) (2E,6Z,9Z,12Z,15Z,18Z)-Tetracosahexaenoyl-CoA => (3R,6Z,9Z,12Z,15Z,18Z)-3-Hydroxytetracosapentaenoyl-CoA. (3R,6Z,9Z,12Z,15Z,18Z)-3-Hydroxytetracosapentaenoyl-CoA <=> (2E,6Z,9Z,12Z,15Z,18Z)-Tetracosahexaenoyl-CoA + H2O (R07951, EC 4.2.1.119). Catalysed by (3R)-3-hydroxyacyl-CoA dehydrogenase / 3a,7a,12a-trihydroxy-5b-cholest-24-enoyl-CoA hydratase / enoyl-CoA hydratase 2: HSD17B4.
7) (3R,6Z,9Z,12Z,15Z,18Z)-3-Hydroxytetracosapentaenoyl-CoA => (6Z,9Z,12Z,15Z,18Z)-3-Oxotetracosapentaenoyl-CoA. (3R,6Z,9Z,12Z,15Z,18Z)-3-Hydroxytetracosapentaenoyl-CoA + NAD+ <=> (6Z,9Z,12Z,15Z,18Z)-3-Oxotetracosapentaenoyl-CoA + NADH + H+ (R07952, EC 1.1.1.-). Catalysed by (3R)-3-hydroxyacyl-CoA dehydrogenase / 3a,7a,12a-trihydroxy-5b-cholest-24-enoyl-CoA hydratase / enoyl-CoA hydratase 2: HSD17B4.
8) (6Z,9Z,12Z,15Z,18Z)-3-Oxotetracosapentaenoyl-CoA => (4Z,7Z,10Z,13Z,16Z)-Docosapentaenoyl-CoA. (4Z,7Z,10Z,13Z,16Z)-Docosapentaenoyl-CoA + Acetyl-CoA <=> CoA + (6Z,9Z,12Z,15Z,18Z)-3-Oxotetracosapentaenoyl-CoA (R07953, EC 2.3.1.16, 2.3.1.176). Catalysed by acetyl-CoA acyltransferase 1: ACAA1; sterol carrier protein 2: SCP2.

## Reaction sequence 5
1) Acetyl-CoA => Malonyl-CoA. ATP + Acetyl-CoA + HCO3- <=> ADP + Orthophosphate + Malonyl-CoA (R00742, EC 6.4.1.2). Catalysed by acetyl-CoA carboxylase / biotin carboxylase 1: ACACA (141746817).
2) Malonyl-CoA => Malonyl-[acyl-carrier protein]. Malonyl-CoA + Acyl-carrier protein <=> CoA + Malonyl-[acyl-carrier protein] (R01626, EC 2.3.1.39, 2.3.1.85). Catalysed by [acyl-carrier-protein] S-malonyltransferase: MCAT (141744660); fatty acid synthase, animal type: FASN.
3) From the substrate of step 1: Acetyl-CoA => Acetyl-[acyl-carrier protein]. Acetyl-CoA + Acyl-carrier protein <=> CoA + Acetyl-[acyl-carrier protein] (R01624, EC 2.3.1.85). Catalysed by fatty acid synthase, animal type: FASN.
4) Acetyl-[acyl-carrier protein] + Malonyl-[acyl-carrier protein] => Acetoacetyl-[acp]. Reaction R04355 (FASN, OXSM), as in step 1 of reaction sequence 1.

## Further reactions
  Hexadecanoic acid => Palmitoyl-CoA. ATP + Hexadecanoic acid + CoA <=> AMP + Palmitoyl-CoA + Diphosphate (R01280, EC 6.2.1.3). Catalysed by long-chain-fatty-acid---CoA ligase: ACSL1 (141743632), ACSL5 (141744668), ACSL3 (141744698), ACSL4 (141748607), ACSL6 (141749659); long-chain-fatty-acid---CoA ligase: ACSBG2 (141734092), ACSBG1 (141748293).
  Hexadecanoyl-[acp] => Hexadecanoic acid. Hexadecanoyl-[acp] + H2O <=> Acyl-carrier protein + Hexadecanoic acid (R01706, EC 2.3.1.85). Catalysed by fatty acid synthase, animal type: FASN.
  Hexadecanoyl-[acp] => 3-Oxostearoyl-[acp]. Hexadecanoyl-[acp] + Malonyl-[acyl-carrier protein] <=> 3-Oxostearoyl-[acp] + Acyl-carrier protein + CO2 (R07762, EC 2.3.1.179, 2.3.1.199). Catalysed by 3-oxoacyl-[acyl-carrier-protein] synthase II: OXSM; elongation of very long chain fatty acids protein 6: ELOVL6 (141744076).
  Palmitoyl-CoA => Hexadecanoic acid. Palmitoyl-CoA + H2O <=> CoA + Hexadecanoic acid (R01274, EC 3.1.2.22). Catalysed by palmitoyl-protein thioesterase: PPT1 (141733207).
  Palmitoyl-CoA => 3-Oxostearoyl-CoA. Malonyl-CoA + Palmitoyl-CoA <=> 3-Oxostearoyl-CoA + CoA + CO2 (R07758, EC 2.3.1.199). Catalysed by elongation of very long chain fatty acids protein 6: ELOVL6.
  3-Oxostearoyl-CoA => 3-Hydroxyoctadecanoyl-CoA. 3-Oxostearoyl-CoA + NADPH + H+ <=> 3-Hydroxyoctadecanoyl-CoA + NADP+ (R07759, EC 1.1.1.330). Catalysed by 17beta-estradiol 17-dehydrogenase / very-long-chain 3-oxoacyl-CoA reductase: HSD17B12 (141742333).
  3-Hydroxyoctadecanoyl-CoA => (2E)-Octadecenoyl-CoA. 3-Hydroxyoctadecanoyl-CoA <=> (2E)-Octadecenoyl-CoA + H2O (R07760, EC 4.2.1.134). Catalysed by very-long-chain (3R)-3-hydroxyacyl-CoA dehydratase: HACD4 (141736348), HACD1 (141738720), HACD2 (141746299), HACD3 (141748998).
  (2E)-Octadecenoyl-CoA => Stearoyl-CoA. (2E)-Octadecenoyl-CoA + NADPH + H+ <=> Stearoyl-CoA + NADP+ (R07761, EC 1.3.1.93). Catalysed by very-long-chain enoyl-CoA reductase: 141748059.
  Links Stearoyl-CoA and Oleoyl-CoA. Stearoyl-CoA + 2 Ferrocytochrome b5 + Oxygen + 2 H+ <=> Oleoyl-CoA + 2 Ferricytochrome b5 + 2 H2O (R02222, EC 1.14.19.1). Catalysed by stearoyl-CoA desaturase (Delta-9 desaturase): SCD5 (141744015), SCD (141744955).
  Linoleoyl-CoA => gamma-Linolenoyl-CoA. Linoleoyl-CoA + 2 Ferrocytochrome b5 + Oxygen + 2 H+ <=> gamma-Linolenoyl-CoA + 2 Ferricytochrome b5 + 2 H2O (R03814, EC 1.14.19.3). Catalysed by acyl-CoA 6-desaturase (Delta-6 desaturase): 141742895.
  (9Z,12Z,15Z)-Octadecatrienoyl-CoA => (6Z,9Z,12Z,15Z)-Octadecatetraenoyl-CoA. (9Z,12Z,15Z)-Octadecatrienoyl-CoA + 2 Ferrocytochrome b5 + Oxygen + 2 H+ <=> (6Z,9Z,12Z,15Z)-Octadecatetraenoyl-CoA + 2 Ferricytochrome b5 + 2 H2O (R07933, EC 1.14.19.3). Catalysed by acyl-CoA 6-desaturase (Delta-6 desaturase): 141742895.
  Oleoyl-CoA => (6Z,9Z)-Octadecadienoyl-CoA. Oleoyl-CoA + 2 Ferrocytochrome b5 + Oxygen + 2 H+ <=> (6Z,9Z)-Octadecadienoyl-CoA + 2 Ferricytochrome b5 + 2 H2O (R12167, EC 1.14.19.3). Catalysed by acyl-CoA 6-desaturase (Delta-6 desaturase): 141742895.
  L-Palmitoylcarnitine => Palmitoyl-CoA. Palmitoyl-CoA + L-Carnitine <=> CoA + L-Palmitoylcarnitine (R01923, EC 2.3.1.21). Catalysed by carnitine O-palmitoyltransferase 1, liver isoform: CPT1A (141742674); carnitine O-palmitoyltransferase 2: CPT2 (141747173); carnitine O-palmitoyltransferase 1, muscle isoform: CPT1B (141738026).
  (9Z,12Z,15Z,18Z,21Z)-Tetracosapentaenoyl-CoA => (6Z,9Z,12Z,15Z,18Z,21Z)-Tetracosahexaenoyl-CoA. (9Z,12Z,15Z,18Z,21Z)-Tetracosapentaenoyl-CoA + 2 Ferrocytochrome b5 + Oxygen + 2 H+ <=> (6Z,9Z,12Z,15Z,18Z,21Z)-Tetracosahexaenoyl-CoA + 2 Ferricytochrome b5 + 2 H2O (R11110, EC 1.14.19.3). Catalysed by acyl-CoA 6-desaturase (Delta-6 desaturase): 141742895.
  (9Z,12Z,15Z,18Z)-Tetracosatetraenoyl-CoA => (6Z,9Z,12Z,15Z,18Z)-Tetracosapentaenoyl-CoA. (9Z,12Z,15Z,18Z)-Tetracosatetraenoyl-CoA + 2 Ferrocytochrome b5 + Oxygen + 2 H+ <=> (6Z,9Z,12Z,15Z,18Z)-Tetracosapentaenoyl-CoA + 2 Ferricytochrome b5 + 2 H2O (R11111, EC 1.14.19.3). Catalysed by acyl-CoA 6-desaturase (Delta-6 desaturase): 141742895.
  Icosenoyl-CoA => (8Z,11Z)-Icosadienoyl-CoA. Icosenoyl-CoA + 2 Ferrocytochrome b5 + Oxygen + 2 H+ <=> (8Z,11Z)-Icosadienoyl-CoA + 2 Ferricytochrome b5 + 2 H2O (R12168, EC 1.14.19.3). Catalysed by acyl-CoA 6-desaturase (Delta-6 desaturase): 141742895.
  (11Z,14Z,17Z)-Icosatrienoyl-CoA => (8Z,11Z,14Z,17Z)-Icosatetraenoyl-CoA. (11Z,14Z,17Z)-Icosatrienoyl-CoA + 2 Ferrocytochrome b5 + Oxygen + 2 H+ <=> (8Z,11Z,14Z,17Z)-Icosatetraenoyl-CoA + 2 Ferricytochrome b5 + 2 H2O (R12170, EC 1.14.19.3). Catalysed by acyl-CoA 6-desaturase (Delta-6 desaturase): 141742895.
  (11Z,14Z)-Icosadienoyl-CoA => 8,11,14-Eicosatrienoyl-CoA. (11Z,14Z)-Icosadienoyl-CoA + 2 Ferrocytochrome b5 + Oxygen + 2 H+ <=> 8,11,14-Eicosatrienoyl-CoA + 2 Ferricytochrome b5 + 2 H2O (R12171, EC 1.14.19.3). Catalysed by acyl-CoA 6-desaturase (Delta-6 desaturase): 141742895.
  Malonate => Malonyl-CoA. ATP + Malonate + CoA <=> AMP + Diphosphate + Malonyl-CoA (R12300, EC 6.2.1.76, 6.2.1.-). Catalysed by malonyl-CoA/methylmalonyl-CoA synthetase: ACSF3 (141741724).

## Other genes on the map
  ELOVL2 (141739181): elongation of very long chain fatty acids protein 2 [K10205; EC 2.3.1.199]
  ELOVL5 (141741270): elongation of very long chain fatty acids protein 5 [K10244; EC 2.3.1.199]
  ELOVL4 (141741202): elongation of very long chain fatty acids protein 4 [K10249; EC 2.3.1.199]
  141744151: elongation of very long chain fatty acids protein 4 [K10249; EC 2.3.1.199]
  ELOVL7 (141736468): elongation of very long chain fatty acids protein 7 [K10250; EC 2.3.1.199]

The pathway described above: Fatty acid metabolism - Larus michahellis (yellow-legged gull)
KEGG pathway lmic01212
Class: Pathway map

## Modules complete in this genome
  beta-Oxidation, acyl-CoA synthesis (M00086)
  Fatty acid elongation in endoplasmic reticulum (M00415)
  Fatty acid biosynthesis, initiation (M00082)
  Fatty acid biosynthesis, elongation (M00083)
  Fatty acid elongation in mitochondria (M00085)
  beta-Oxidation (M00087)
  beta-Oxidation, peroxisome, VLCFA (M00861)
